KBase model GCF_000023705.1: Exchange and demand reactions
Organism: Methylotenera mobilis JLW8
74 reactions.

Boundary reactions, extracellular space, leaves the system: CO2; Gly-Gln; ethanesulfonate; Gly-Tyr; Gly-Phe; ala-L-asp-L; Isethionate; Gly-Cys; Gly-Leu; ala-L-glu-L; methanesulfonate; Nitrate; Salicin; Sorbitol; Dulcose; D-Mannose; Hg2+; gly-glu-L; D-Mannitol; Sucrose; met-L-ala-L; Maltose; Nitrite; Ubiquinone-8; MOPS; Sulfoacetate; Ala-His; hexanesulfonate; Ursin; butanesulfonate; Gly-Met; Taurine; Cys-Gly; H2S2O3; Ubiquinol-8; ala-L-Thr-L; 4-Hydroxy-benzylalcohol; Ala-Gln; L-Cysteate; Cd2+; Cbl; L-alanylglycine; Ala-Leu; gly-pro-L; gly-asn-L; L-Glutamate; GLUM; PPi; gly-asp-L; Pb; N-Acetyl-D-glucosamine; TRHL; D-Fructose.

Boundary reactions, extracellular space, both ways: Fe2+; Co2+; Mg; Zn2+; Mn2+; Cl-; fe3; D-Glucose; NH3; Na+; Phosphate; Ca2+; K+; O2; H+; H2O; Cu2+; Sulfate.

Boundary reactions, cytosol, leaves the system: glycogen(n-1); S-Adenosyl-4-methylthio-2-oxobutanoate; Biomass.